Mismatch repair - Francisella hispaniensis FSC454
KEGG pathway fhi03430
Organism: Francisella hispaniensis FSC454 (Prokaryotes > Bacteria > other Gammaproteobacteria > Francisella)
The steps and any description are KEGG's general ones. This genome's genes are matched to them by orthology.
Class: Genetic Information Processing > Replication and repair

[Genes]
- FSC454_07775: DNA mismatch repair protein MutS [K03555]
- FSC454_02575: DNA mismatch repair protein MutL [K03572]
- FSC454_04820: DNA helicase [K03657; EC 5.6.2.4]
- uvrD (FSC454_08235): DNA helicase II [K03657; EC 5.6.2.4]
- FSC454_04190: exodeoxyribonuclease I [K01141; EC 3.1.11.1]
- FSC454_04275: exodeoxyribonuclease VII large subunit [K03601; EC 3.1.11.6]
- FSC454_04280: hypothetical protein [K03602; EC 3.1.11.6]
- FSC454_02535: single-stranded-DNA-specific exonuclease RecJ [K07462; EC 3.1.-.-]
- FSC454_00520: single-stranded DNA-binding protein [K03111]
- FSC454_02305: DNA polymerase III subunit alpha [K02337; EC 2.7.7.7]
- FSC454_00010: DNA polymerase III subunit beta [K02338; EC 2.7.7.7]
- FSC454_00750: DNA polymerase III, subunit gamma and tau [K02343; EC 2.7.7.7]
- FSC454_00785: DNA polymerase III subunit delta [K02340; EC 2.7.7.7]
- FSC454_03995: DNA polymerase III subunit delta' [K02341; EC 2.7.7.7]
- FSC454_04950: DNA polymerase III subunit epsilon [K02342; EC 2.7.7.7]
- ligA (FSC454_03150): DNA ligase (NAD(+)) LigA [K01972; EC 6.5.1.2]
